997873.77 (emmamglass/PATHGENN): Lipopolysaccharide biosynthesis
Organism: Bacteroides caccae CL03T12C61
14 reactions and 17 genes.
The model file names no subsystems; reactions are grouped by the subsystem or pathway that their identifiers have in BiGG, VMH, KEGG or MetaCyc, so a group may be only a fragment of its pathway.
The model names genes by KEGG entries, such as bcac:CGC64_05405. These are probably homologs, not this organism's own genes.

reaction | equation | compartment | EC | gene rule | PMID
rxn20046_c: Udp-2,3-Diacylglucosamine Pyrophosphatase | H2O + UDP-2,3-bis(3-hydroxytetradecanoyl)glucosamine → 2 H+ + UMP + Lipid X | cytosol | 3.6.1.54 | bcac:CGC64_05405 | -
rxn03159_c: Udp-2,3-Bis(3-Hydroxytetradecanoyl)Glucosamine:2,3-Bis-(3-Hydroxytetradecanoyl)-Alpha-D-Glucosaminyl-1-Phosphate 2,3-Bis(3-Hydroxytetradecanoyl)-Glucosaminyltransferase | UDP-2,3-bis(3-hydroxytetradecanoyl)glucosamine + Lipid X ⇌ Lipid A disaccharide + UDP | cytosol | 2.4.1.182 | bcac:CGC64_06825 or bacc:BRDCF_p905 | -
rxn27286_c: Lipid-A 4'-Kinase | ATP + Lipid A disaccharide ⇌ ADP + H+ + Lipid IV(A) | cytosol | 2.7.1.130 | bcac:CGC64_17330 | -
rxn03182_c: Cmp-3-Deoxy-D-Manno-Oct-2-Ulosonate:Lipid Iva 3-Deoxy-D-Manno-Oct-2-Ulosonate Transferase | Lipid IV(A) + CMP-KDO ⇌ KDO-lipid IV(A) + CMP + H+ | cytosol | 2.4.99.12 | hor:Hore_18890 or bcac:CGC64_01940 | -
rxn03439_c: Cmp-3-Deoxy-D-Manno-Oct-2-Ulosonate:(Kdo)-Lipid Iva 3-Deoxy-D-Manno-Oct-2-Ulosonate Transferase | KDO-lipid IV(A) + CMP-KDO ⇌ kdo2-lipid iva + CMP + H+ | cytosol | 2.4.99.13 | hor:Hore_18890 or bcac:CGC64_01940 | -
rxn20026_c: LAUROYLACYLTRAN-RXN | kdo2-lipid iva + Dodecanoyl-ACP ⇌ Lauroyl-KDO2-lipid IV(A) + ACP | cytosol | 2.3.1.-, 2.3.1.241 | bcac:CGC64_00040 | -
rxn06848_c: Endotoxin Synthesis (myristoyl transferase) | kdo2-lipid a + ACP ⇌ Lauroyl-KDO2-lipid IV(A) + Myristoyl-ACP | cytosol | 2.3.1.- | btrh:F543_17070 | -
rxn06729_c: (R)-3-Hydroxytetradecanoly-[Acyl-Carrier-Protein]:Udp-N-Acetyl-Glucosamine 3-O-(3-Hydroxytetradecanoyl)Transferase | UDP-N-acetylglucosamine + H+ + HMA ⇌ UDP-3-O-(beta-hydroxymyristoyl)-N-acetylglucosamine + ACP | cytosol | 2.3.1.129 | bcac:CGC64_04220 or bcac:CGC64_07320 | -
rxn31098_c: LpxC deacetylase | H2O + UDP-3-O-(beta-hydroxymyristoyl)-N-acetylglucosamine ⇌ Acetate + UDP-3-O-(beta-hydroxymyristoyl)-D-glucosamine | cytosol | 3.5.1.108 | bcac:CGC64_07325 | -
rxn06723_c: (3R)-3-Hydroxymyristoyl-[Acyl-Carrier Protein]:Udp-3-O-[(3R)-3-Hydroxymyristoyl]-Alpha-D-Glucosamine N-Acetyltransferase | UDP-2,3-bis(3-hydroxytetradecanoyl)glucosamine + ACP ⇌ UDP-3-O-(beta-hydroxymyristoyl)-D-glucosamine + HMA | cytosol | 2.3.1.191 | bcac:CGC64_07330 | -
rxn21639_c: Atp:(Kdo)-Lipid Iva 3-Deoxy-Alpha-D-Manno-Oct-2-Ulopyranose 4-Phosphotransferase | ATP + KDO-lipid IV(A) ⇌ 4-O-Phospho-alpha-Kdo-(2->6)-lipid IVA + ADP + H+ | cytosol | 2.7.1.166 | pace:A6070_05095 | -
rxn32365_c: 2-Dehydro-3-deoxy-D-octonate-8-phosphate | H2O + Phosphoenolpyruvate + D-Arabinose5-phosphate → Phosphate + 3-Deoxy-D-manno-octulosonate8-phosphate | cytosol | 2.5.1.55, 4.1.2.16 | bcac:CGC64_07825 | -
rxn32076_c: 3-Deoxy-Manno-Octulosonate-8-Phosphatase | 3-Deoxy-D-manno-octulosonate8-phosphate + H2O → Phosphate + KDO | cytosol | 3.1.3.45 | bcac:CGC64_16615 | -
rxn02405_c: CTP:3-deoxy-D-manno-octulosonate cytidylyltransferase | KDO + CTP → CMP-KDO + PPi + H+ | cytosol | 2.7.7.38 | lyj:FKV23_08795 or bcac:CGC64_13135 | -